Glycine, serine and threonine metabolism in Bacteroides ovatus
Subsystem of 28116.0 (lanl/friendlyNets), a genome-scale metabolic model of Bacteroides ovatus. It holds 23 reactions and 23 genes.
The model file names no subsystems; reactions are grouped by the subsystem or pathway that their identifiers have in BiGG, VMH, KEGG or MetaCyc, so a group may be only a fragment of its pathway.

- ATP + L-Aspartate <=> 4-Phospho-L-aspartate + ADP in the cytosol. ATP:L-aspartate 4-phosphotransferase (EC 2.7.2.4), encoded by QRQ57645.1 or QRQ58522.1 or QRQ58731.1.
- NADPH + H+ + 4-Phospho-L-aspartate => NADP + Phosphate + L-Aspartate4-semialdehyde in the cytosol. L-Aspartate-4-semialdehyde:NADP+ oxidoreductase (phosphorylating) (EC 1.2.1.11), encoded by QRQ55209.1.
- L-Homoserine + NAD <=> NADH + H+ + L-Aspartate4-semialdehyde in the cytosol. L-Homoserine:NAD+ oxidoreductase (EC 1.1.1.3), encoded by QRQ58522.1.
- NADP + L-Homoserine <=> NADPH + H+ + L-Aspartate4-semialdehyde in the cytosol. L-Homoserine:NADP+ oxidoreductase (EC 1.1.1.3), encoded by QRQ58522.1.
- Glycerate + ATP => 3-Phosphoglycerate + ADP + H+ in the cytosol. ATP:(R)-glycerate 3-phosphotransferase (EC 2.7.1.31), encoded by QRQ54647.1 or QRQ58947.1.
- NAD + 3-Phosphoglycerate <=> 3-Phosphonooxypyruvate + NADH + H+ in the cytosol. 3-Phospho-D-glycerate:NAD+ 2-oxidoreductase (EC 1.1.1.95), encoded by QRQ56814.1 or QRQ56761.1.
- 2-Oxoglutarate + phosphoserine <=> L-Glutamate + 3-Phosphonooxypyruvate in the cytosol. 3-Phosphoserine:2-oxoglutarate aminotransferase (EC 2.6.1.52), encoded by QRQ56813.1.
- NADP + Glycerate <=> Hydroxypyruvate + NADPH + H+ in the cytosol. D-Glycerate:NADP+ 2-oxidoreductase (EC 1.1.1.79, 1.1.1.81), encoded by QRQ54889.1.
- NAD + Glycerate <=> NADH + H+ + Hydroxypyruvate in the cytosol. D-Glycerate:NAD+ 2-oxidoreductase (EC 1.1.1.26, 1.1.1.29, 1.1.1.81), encoded by QRQ54889.1.
- phosphoserine + H2O => Phosphate + L-Serine in the cytosol. O-phospho-L-serine phosphohydrolase (EC 3.1.3.3), encoded by QRQ57078.1.
- L-Serine => Pyruvate + NH3 in the cytosol. L-serine ammonia-lyase (EC 4.2.1.13, 4.3.1.17, 4.3.1.19), encoded by QRQ56287.1 and QRQ56287.1.
- H2O + Glycine + 5-10-Methylenetetrahydrofolate <=> Tetrahydrofolate + L-Serine in the cytosol. 5,10-Methylenetetrahydrofolate:glycine hydroxymethyltransferase (EC 2.1.2.1), encoded by QRQ57184.1.
- L-Serine + Indoleglycerol phosphate => H2O + L-Tryptophan + Glyceraldehyde3-phosphate in the cytosol. L-serine hydro-lyase [adding 1-C-(indol-3-yl)glycerol 3-phosphate; L-tryptophan and glyceraldehyde-3-phosphate-forming] (EC 4.2.1.20), encoded by QRQ57467.1 and QRQ57473.1.
- L-Serine + Homocysteine => H2O + (2R)-2-azaniumyl-4-{[(2R)-2-azaniumyl-2-carboxylatoethyl]sulfanyl}butanoate in the cytosol. L-serine hydro-lyase (adding homocysteine; L-cystathionine-forming) (EC 4.2.1.22), no gene assigned.
- Tetrahydrofolate + S-Aminomethyldihydrolipoylprotein => NH3 + 5-10-Methylenetetrahydrofolate + Dihydrolipolprotein in the cytosol. S-aminomethyldihydrolipoylprotein:(6S)-tetrahydrofolate aminomethyltransferase (ammonia-forming) (EC 2.1.2.10), encoded by QRQ58767.1 and QRQ56156.1.
- Dihydrolipolprotein + NAD <=> Lipoylprotein + NADH + H+ in the cytosol. dihydrolipoylprotein:NAD+ oxidoreductase (EC 1.8.1.4), encoded by QRQ54765.1.
- Glycine + H+ + Lipoylprotein => S-Aminomethyldihydrolipoylprotein + CO2 in the cytosol. glycine:lipoylprotein oxidoreductase (decarboxylating and acceptor-aminomethylating) (EC 1.4.4.2), encoded by QRQ56819.1.
- O-Phospho-L-homoserine + H2O => Phosphate + L-Threonine in the cytosol. O-phospho-L-homoserine phosphate-lyase (adding water;L-threonine-forming) (EC 4.2.3.1, 4.2.99.2), encoded by QRQ58520.1.
- NAD + L-Threonine <=> L-2-Amino-acetoacetate + NADH + H+ in the cytosol. L-Threonine:NAD+ oxidoreductase (EC 1.1.1.103), encoded by QRQ57639.1.
- L-Threonine <=> Glycine + Acetaldehyde in the cytosol. L-threonine acetaldehyde-lyase (glycine-forming) (EC 4.1.2.5), encoded by QRQ58071.1.
- L-Allothreonine <=> Glycine + Acetaldehyde in the cytosol. L-Allothreonine acetaldehyde-lyase (EC 4.1.2.48, 4.1.2.49, 4.1.2.5), encoded by QRQ58071.1.
- Acetyl-CoA + Glycine => CoA + L-2-Amino-acetoacetate in the cytosol. Acetyl-CoA:glycine C-acetyltransferase (EC 2.3.1.29), encoded by QRQ57640.1.
- Glycine + H+ + Succinyl-CoA => CoA + CO2 + 5-Aminolevulinate in the cytosol. Succinyl-CoA:glycine C-succinyl-transferase(decarboxylating) (EC 2.3.1.37), no gene assigned.

Genes: QRQ56287.1, QRQ54765.1, QRQ57645.1, QRQ58522.1, QRQ58731.1, QRQ54647.1, QRQ58947.1, QRQ57184.1, QRQ55209.1, QRQ54889.1, QRQ57078.1, QRQ58520.1, QRQ56819.1, QRQ56814.1, QRQ56761.1, QRQ58767.1, QRQ56156.1, QRQ57639.1, QRQ58071.1, QRQ57467.1, QRQ57473.1, QRQ57640.1, QRQ56813.1